One subsystem of EMBL GEMs Bacillus sinesaloumensis Marseille P3516, a genome-scale metabolic model of Bacillus sinesaloumensis Marseille P3516: 9 reactions and 10 genes.
The model file names no subsystems; reactions are grouped by the subsystem or pathway that their identifiers have in BiGG, VMH, KEGG or MetaCyc, so a group may be only a fragment of its pathway.

- Acetate + ATP <-> Acetyl phosphate + ADP in the cytosol. Acetate kinase (EC 2.7.2.15), encoded by WP_077619076.1.
- Acetyl-CoA + Phosphate <-> Acetyl phosphate + CoA in the cytosol. Phosphotransacetylase (EC 2.3.1.8), encoded by WP_077619972.1.
- Acetate + ATP + CoA -> Acetyl-CoA + AMP + Diphosphate in the cytosol. Acetyl-CoA synthetase (EC 6.2.1.1), encoded by WP_077619100.1 or (WP_077619087.1 and WP_077619100.1).
- Acetate + Succinyl-CoA <-> Acetyl-CoA + Succinate in the cytosol. Succinyl-CoA:acetate CoA transferase (EC 2.8.3.18), encoded by WP_077621122.1.
- Acetol + H+ + NADPH -> (S)-Propane-1,2-diol + NADP+ in the cytosol. Aldose reductase (acetol), no gene assigned.
- ATP [cytosol] + H2O [cytosol] + Sodium [cytosol] -> ADP [cytosol] + H+ [cytosol] + Phosphate [cytosol] + Sodium [extracellular space]. Sodium transport out via ABC system (EC 3.6.3.15, 3.6.3.7), encoded by WP_077620788.1 and WP_077620789.1.
- CoA + Pyruvate -> Acetyl-CoA + Formate in the cytosol. Pyruvate formate lyase (EC 2.3.1.54), encoded by WP_077620583.1.
- Acetaldehyde + H+ + NADH -> Ethanol + NAD+ in the cytosol. Alcohol dehydrogenase  reverse rxn  acetaldehyde   ethanol (EC 1.1.1.71), encoded by WP_077617948.1 or WP_077620064.1.
- Ethanol + NAD+ <-> Acetaldehyde + H+ + NADH in the cytosol. Alcohol dehydrogenase (ethanol) (EC 1.1.1.71), encoded by WP_077617948.1 or WP_077620064.1.

Subsystem: Pyruvate metabolism